One subsystem of AGORA2 Escherichia coli 07798, a genome-scale metabolic model of Escherichia coli 07798, version 2.01: 1136 reactions (part 3 of 6).

reaction | equation | compartment | EC | gene rule | PMID
cerivastatin-M1-glucuronide diffusion extracellular to periplasm | cerivastatin-M1-glucuronide [extracellular space] <=> cerivastatin-M1-glucuronide [periplasm] | several | - | - | -
Glucuronate transport in via proton symport cerivastatin-M1-glucuronide, periplasmatic | cerivastatin-M1-glucuronide [periplasm] + proton [periplasm] => cerivastatin-M1-glucuronide [cytosol] + proton [cytosol] | several | - | - | -
cerivastatin-M23-glucuronide diffusion extracellular to periplasm | cerivastatin-M23-glucuronide [extracellular space] <=> cerivastatin-M23-glucuronide [periplasm] | several | - | - | -
Glucuronate transport in via proton symport cerivastatin-M23-glucuronide, periplasmatic | cerivastatin-M23-glucuronide [periplasm] + proton [periplasm] => cerivastatin-M23-glucuronide [cytosol] + proton [cytosol] | several | - | - | -
Cytidine diffusion extracellular to periplasm | Cytidine [extracellular space] <=> Cytidine [periplasm] | several | - | - | -
Cytidine Transport in via Proton Symport, Reversible, periplasmatic | Cytidine [periplasm] + proton [periplasm] <=> Cytidine [cytosol] + proton [cytosol] | several | - | - | -
Deaminated Amiodarone Glucuronide (M14) diffusion extracellular to periplasm | Deaminated Amiodarone Glucuronide (M14) [extracellular space] <=> Deaminated Amiodarone Glucuronide (M14) [periplasm] | several | - | - | -
Glucuronate transport in via proton symport Deaminated Amiodarone Glucuronide (M14), periplasmatic | Deaminated Amiodarone Glucuronide (M14) [periplasm] + proton [periplasm] => Deaminated Amiodarone Glucuronide (M14) [cytosol] + proton [cytosol] | several | - | - | -
beta-glucuronidase reaction product export Deaminated Amiodarone (M5), periplasmatic | Deaminated Amiodarone (M5) [cytosol] => Deaminated Amiodarone (M5) [periplasm] | several | - | - | -
Deaminated Amiodarone (M5) diffusion extracellular to periplasm | Deaminated Amiodarone (M5) [extracellular space] <=> Deaminated Amiodarone (M5) [periplasm] | several | - | - | -
2-deoxyadenosine diffusion extracellular to periplasm | 2-deoxyadenosine [extracellular space] <=> 2-deoxyadenosine [periplasm] | several | - | - | -
deoxyadenosine transport in via proton symport reversible, periplasmatic | 2-deoxyadenosine [periplasm] + proton [periplasm] <=> 2-deoxyadenosine [cytosol] + proton [cytosol] | several | - | - | -
Diclofenac Acyl Glucuronide diffusion extracellular to periplasm | Diclofenac Acyl Glucuronide [extracellular space] <=> Diclofenac Acyl Glucuronide [periplasm] | several | - | - | -
Glucuronate transport in via proton symport Diclofenac Acyl Glucuronide, periplasmatic | Diclofenac Acyl Glucuronide [periplasm] + proton [periplasm] => Diclofenac Acyl Glucuronide [cytosol] + proton [cytosol] | several | - | - | -
beta-glucuronidase reaction product export Diclofenac, periplasmatic | Diclofenac [cytosol] => Diclofenac [periplasm] | several | - | - | -
Diclofenac diffusion extracellular to periplasm | Diclofenac [extracellular space] <=> Diclofenac [periplasm] | several | - | - | -
deoxycholic acid diffusion extracellular to periplasm | deoxycholic acid [extracellular space] <=> deoxycholic acid [periplasm] | several | - | - | -
Deoxycytidine diffusion extracellular to periplasm | Deoxycytidine [extracellular space] <=> Deoxycytidine [periplasm] | several | - | - | -
deoxycytidine transport in via proton symport reversible, periplasmatic | Deoxycytidine [periplasm] + proton [periplasm] <=> Deoxycytidine [cytosol] + proton [cytosol] | several | - | - | -
Di-N-Desethylamiodarone Glucuronide Conjugate (DDEA_Glc)  diffusion extracellular to periplasm | Di-N-Desethylamiodarone Glucuronide Conjugate (DDEA_Glc) [extracellular space] <=> Di-N-Desethylamiodarone Glucuronide Conjugate (DDEA_Glc) [periplasm] | several | - | - | -
Glucuronate transport in via proton symport Di-N-Desethylamiodarone Glucuronide Conjugate (DDEA_Glc), periplasmatic | Di-N-Desethylamiodarone Glucuronide Conjugate (DDEA_Glc) [periplasm] + proton [periplasm] => Di-N-Desethylamiodarone Glucuronide Conjugate (DDEA_Glc) [cytosol] + proton [cytosol] | several | - | - | -
beta-glucuronidase reaction product export Di-N-Desethylamiodarone (DDEA), periplasmatic | Di-N-Desethylamiodarone (DDEA) [cytosol] => Di-N-Desethylamiodarone (DDEA) [periplasm] | several | - | - | -
Di-N-Desethylamiodarone (DDEA)  diffusion extracellular to periplasm | Di-N-Desethylamiodarone (DDEA) [extracellular space] <=> Di-N-Desethylamiodarone (DDEA) [periplasm] | several | - | - | -
Desmethylastemozole Glucuronide diffusion extracellular to periplasm | Desmethylastemozole Glucuronide [extracellular space] <=> Desmethylastemozole Glucuronide [periplasm] | several | - | - | -
Glucuronate transport in via proton symport Desmethylastemozole Glucuronide, periplasmatic | Desmethylastemozole Glucuronide [periplasm] + proton [periplasm] => Desmethylastemozole Glucuronide [cytosol] + proton [cytosol] | several | - | - | -
beta-glucuronidase reaction product export Desmethylastemizole, periplasmatic | Desmethylastemizole [cytosol] => Desmethylastemizole [periplasm] | several | - | - | -
Desmethylastemizole diffusion extracellular to periplasm | Desmethylastemizole [extracellular space] <=> Desmethylastemizole [periplasm] | several | - | - | -
Gemcitabine diffusion extracellular to periplasm | Gemcitabine [extracellular space] <=> Gemcitabine [periplasm] | several | - | - | -
Cytidine Deaminase (Gemcitabine), periplasmatic | Gemcitabine + Water + proton => 2,2-Difluorodeoxyuridine + Ammonium | periplasm | - | - | -
2,2-Difluorodeoxyuridine diffusion extracellular to periplasm | 2,2-Difluorodeoxyuridine [extracellular space] <=> 2,2-Difluorodeoxyuridine [periplasm] | several | - | - | -
glycochenodeoxycholate diffusion extracellular to periplasm | glycochenodeoxycholate [extracellular space] <=> glycochenodeoxycholate [periplasm] | several | - | - | -
Deoxyguanosine diffusion extracellular to periplasm | Deoxyguanosine [extracellular space] <=> Deoxyguanosine [periplasm] | several | - | - | -
deoxyguanosine transport in via proton symport, periplasmatic | Deoxyguanosine [periplasm] + proton [periplasm] => Deoxyguanosine [cytosol] + proton [cytosol] | several | - | - | -
5,6-Dihydro-5-fluorouracil diffusion extracellular to periplasm | 5,6-Dihydro-5-fluorouracil [extracellular space] <=> 5,6-Dihydro-5-fluorouracil [periplasm] | several | - | - | -
5,6-Dihydro 5-Fluoro Uracil Transport via Faciliated Diffusion, periplasmatic | 5,6-Dihydro-5-fluorouracil [periplasm] <=> 5,6-Dihydro-5-fluorouracil [cytosol] | several | - | - | -
Digoxin 16-Glucuronide diffusion extracellular to periplasm | Digoxin 16-Glucuronide [extracellular space] <=> Digoxin 16-Glucuronide [periplasm] | several | - | - | -
Glucuronate transport in via proton symport Digoxin 16-Glucuronide, periplasmatic | Digoxin 16-Glucuronide [periplasm] + proton [periplasm] => Digoxin 16-Glucuronide [cytosol] + proton [cytosol] | several | - | - | -
beta-glucuronidase reaction product export Digoxin, periplasmatic | Digoxin [cytosol] => Digoxin [periplasm] | several | - | - | -
Digoxin diffusion extracellular to periplasm | Digoxin [extracellular space] <=> Digoxin [periplasm] | several | - | - | -
Deoxyinosine diffusion extracellular to periplasm | Deoxyinosine [extracellular space] <=> Deoxyinosine [periplasm] | several | - | - | -
deoxyinosine transport in via proton symport, periplasmatic | Deoxyinosine [periplasm] + proton [periplasm] => Deoxyinosine [cytosol] + proton [cytosol] | several | - | - | -
Deleobuvir Glucuronide diffusion extracellular to periplasm | Deleobuvir Glucuronide [extracellular space] <=> Deleobuvir Glucuronide [periplasm] | several | - | - | -
Glucuronate transport in via proton symport Deleobuvir Glucuronide, periplasmatic | Deleobuvir Glucuronide [periplasm] + proton [periplasm] => Deleobuvir Glucuronide [cytosol] + proton [cytosol] | several | - | - | -
beta-glucuronidase reaction product export Deleobuvir, periplasmatic | Deleobuvir [cytosol] => Deleobuvir [periplasm] | several | - | - | -
Deleobuvir diffusion extracellular to periplasm | Deleobuvir [extracellular space] <=> Deleobuvir [periplasm] | several | - | - | -
Dimethylamine diffusion extracellular to periplasm | Dimethylamine [extracellular space] <=> Dimethylamine [periplasm] | several | - | - | -
Dimethylamine transport via proton symport, reversible, periplasmatic | Dimethylamine [periplasm] + proton [periplasm] <=> Dimethylamine [cytosol] + proton [cytosol] | several | - | - | -
Dimethyl sulfoxide diffusion extracellular to periplasm | Dimethyl sulfoxide [extracellular space] <=> Dimethyl sulfoxide [periplasm] | several | - | - | -
Dimethyl sulfide diffusion extracellular to periplasm | Dimethyl sulfide [extracellular space] <=> Dimethyl sulfide [periplasm] | several | - | - | -
beta-glucuronidase reaction product export 5-O-Desmethyl Donepezil, periplasmatic | 5-O-Desmethyl Donepezil [cytosol] => 5-O-Desmethyl Donepezil [periplasm] | several | - | - | -
5-O-Desmethyl Donepezil diffusion extracellular to periplasm | 5-O-Desmethyl Donepezil [extracellular space] <=> 5-O-Desmethyl Donepezil [periplasm] | several | - | - | -
beta-glucuronidase reaction product export 6-O-Desmethyldonepezil, periplasmatic | 6-O-Desmethyldonepezil [cytosol] => 6-O-Desmethyldonepezil [periplasm] | several | - | - | -
6-O-Desmethyldonepezil diffusion extracellular to periplasm | 6-O-Desmethyldonepezil [extracellular space] <=> 6-O-Desmethyldonepezil [periplasm] | several | - | - | -
Donepezil Metabolite M11 diffusion extracellular to periplasm | Donepezil Metabolite M11 [extracellular space] <=> Donepezil Metabolite M11 [periplasm] | several | - | - | -
Glucuronate transport in via proton symport Donepezil Metabolite M11, periplasmatic | Donepezil Metabolite M11 [periplasm] + proton [periplasm] => Donepezil Metabolite M11 [cytosol] + proton [cytosol] | several | - | - | -
Donepezil Metabolite M12 diffusion extracellular to periplasm | Donepezil Metabolite M12 [extracellular space] <=> Donepezil Metabolite M12 [periplasm] | several | - | - | -
Glucuronate transport in via proton symport Donepezil Metabolite M12, periplasmatic | Donepezil Metabolite M12 [periplasm] + proton [periplasm] => Donepezil Metabolite M12 [cytosol] + proton [cytosol] | several | - | - | -
Donepezil Metabolite M13 diffusion extracellular to periplasm | Donepezil Metabolite M13 [extracellular space] <=> Donepezil Metabolite M13 [periplasm] | several | - | - | -
Glucuronate transport in via proton symport Donepezil Metabolite M13, periplasmatic | Donepezil Metabolite M13 [periplasm] + proton [periplasm] => Donepezil Metabolite M13 [cytosol] + proton [cytosol] | several | - | - | -
Donepezil Metabolite M14 diffusion extracellular to periplasm | Donepezil Metabolite M14 [extracellular space] <=> Donepezil Metabolite M14 [periplasm] | several | - | - | -
Glucuronate transport in via proton symport Donepezil Metabolite M14, periplasmatic | Donepezil Metabolite M14 [periplasm] + proton [periplasm] => Donepezil Metabolite M14 [cytosol] + proton [cytosol] | several | - | - | -
beta-glucuronidase reaction product export Donepezil Metabolite M9, periplasmatic | Donepezil Metabolite M9 [cytosol] => Donepezil Metabolite M9 [periplasm] | several | - | - | -
Donepezil Metabolite M9 diffusion extracellular to periplasm | Donepezil Metabolite M9 [extracellular space] <=> Donepezil Metabolite M9 [periplasm] | several | - | - | -
Etravarine Dihydroxylated Glucuronide diffusion extracellular to periplasm | Etravarine Dihydroxylated Glucuronide [extracellular space] <=> Etravarine Dihydroxylated Glucuronide [periplasm] | several | - | - | -
Glucuronate transport in via proton symport Etravarine Dihydroxylated Glucuronide, periplasmatic | Etravarine Dihydroxylated Glucuronide [periplasm] + proton [periplasm] => Etravarine Dihydroxylated Glucuronide [cytosol] + proton [cytosol] | several | - | - | -
beta-glucuronidase reaction product export Etravarine Dihydroxylated (M4  M5  M6), periplasmatic | Etravarine Dihydroxylated (M4, M5, M6) [cytosol] => Etravarine Dihydroxylated (M4, M5, M6) [periplasm] | several | - | - | -
Etravarine Dihydroxylated (M4, M5, M6) diffusion extracellular to periplasm | Etravarine Dihydroxylated (M4, M5, M6) [extracellular space] <=> Etravarine Dihydroxylated (M4, M5, M6) [periplasm] | several | - | - | -
Dihydroxyvoriconazole Glucuronide diffusion extracellular to periplasm | Dihydroxyvoriconazole Glucuronide [extracellular space] <=> Dihydroxyvoriconazole Glucuronide [periplasm] | several | - | - | -
Glucuronate transport in via proton symport Dihydroxyvoriconazole Glucuronide, periplasmatic | Dihydroxyvoriconazole Glucuronide [periplasm] + proton [periplasm] => Dihydroxyvoriconazole Glucuronide [cytosol] + proton [cytosol] | several | - | - | -
beta-glucuronidase reaction product export Dihydroxyvoriconazole, periplasmatic | Dihydroxyvoriconazole [cytosol] => Dihydroxyvoriconazole [periplasm] | several | - | - | -
Dihydroxyvoriconazole diffusion extracellular to periplasm | Dihydroxyvoriconazole [extracellular space] <=> Dihydroxyvoriconazole [periplasm] | several | - | - | -
2-deoxy-D-ribose diffusion extracellular to periplasm | 2-deoxy-D-ribose [extracellular space] <=> 2-deoxy-D-ribose [periplasm] | several | - | - | -
Deoxyribose transport via ABC system, periplasmatic | ATP [cytosol] + 2-deoxy-D-ribose [periplasm] + Water [cytosol] => ADP [cytosol] + 2-deoxy-D-ribose [cytosol] + proton [cytosol] + hydrogenphosphate [cytosol] | several | - | - | -
Deoxyuridine diffusion extracellular to periplasm | Deoxyuridine [extracellular space] <=> Deoxyuridine [periplasm] | several | - | - | -
deoxyuridine transport in via proton symport, periplasmatic | Deoxyuridine [periplasm] + proton [periplasm] => Deoxyuridine [cytosol] + proton [cytosol] | several | - | - | -
Dextrorphan O-Glucuronide diffusion extracellular to periplasm | Dextrorphan O-Glucuronide [extracellular space] <=> Dextrorphan O-Glucuronide [periplasm] | several | - | - | -
Glucuronate transport in via proton symport Dextrorphan O-Glucuronide, periplasmatic | Dextrorphan O-Glucuronide [periplasm] + proton [periplasm] => Dextrorphan O-Glucuronide [cytosol] + proton [cytosol] | several | - | - | -
beta-glucuronidase reaction product export Dextrorphan, periplasmatic | Dextrorphan [cytosol] => Dextrorphan [periplasm] | several | - | - | -
Dextrorphan diffusion extracellular to periplasm | Dextrorphan [extracellular space] <=> Dextrorphan [periplasm] | several | - | - | -
Efavirenz Glucuronide diffusion extracellular to periplasm | Efavirenz Glucuronide [extracellular space] <=> Efavirenz Glucuronide [periplasm] | several | - | - | -
Glucuronate transport in via proton symport Efavirenz Glucuronide, periplasmatic | Efavirenz Glucuronide [periplasm] + proton [periplasm] => Efavirenz Glucuronide [cytosol] + proton [cytosol] | several | - | - | -
beta-glucuronidase reaction product export Efavirenz, periplasmatic | Efavirenz [cytosol] => Efavirenz [periplasm] | several | - | - | -
Efavirenz diffusion extracellular to periplasm | Efavirenz [extracellular space] <=> Efavirenz [periplasm] | several | - | - | -
Eltrombopag Glucuronide (M2) diffusion extracellular to periplasm | Eltrombopag Glucuronide (M2) [extracellular space] <=> Eltrombopag Glucuronide (M2) [periplasm] | several | - | - | -
Glucuronate transport in via proton symport Eltrombopag Glucuronide (M2), periplasmatic | Eltrombopag Glucuronide (M2) [periplasm] + proton [periplasm] => Eltrombopag Glucuronide (M2) [cytosol] + proton [cytosol] | several | - | - | -
Eltrombopag M3 (Glucuronide Conjugate) diffusion extracellular to periplasm | Eltrombopag M3 (Glucuronide Conjugate) [extracellular space] <=> Eltrombopag M3 (Glucuronide Conjugate) [periplasm] | several | - | - | -
Glucuronate transport in via proton symport Eltrombopag M3 (Glucuronide Conjugate), periplasmatic | Eltrombopag M3 (Glucuronide Conjugate) [periplasm] + proton [periplasm] => Eltrombopag M3 (Glucuronide Conjugate) [cytosol] + proton [cytosol] | several | - | - | -
Eltrombopag M4 (Glucuronide Conjugate) diffusion extracellular to periplasm | Eltrombopag M4 (Glucuronide Conjugate) [extracellular space] <=> Eltrombopag M4 (Glucuronide Conjugate) [periplasm] | several | - | - | -
Glucuronate transport in via proton symport Eltrombopag M4 (Glucuronide Conjugate), periplasmatic | Eltrombopag M4 (Glucuronide Conjugate) [periplasm] + proton [periplasm] => Eltrombopag M4 (Glucuronide Conjugate) [cytosol] + proton [cytosol] | several | - | - | -
beta-glucuronidase reaction product export Eltrombopag, periplasmatic | Eltrombopag [cytosol] => Eltrombopag [periplasm] | several | - | - | -
Eltrombopag diffusion extracellular to periplasm | Eltrombopag [extracellular space] <=> Eltrombopag [periplasm] | several | - | - | -
17beta-estradiol 3-glucosiduronic acid diffusion extracellular to periplasm | 17beta-estradiol 3-glucosiduronic acid [extracellular space] <=> 17beta-estradiol 3-glucosiduronic acid [periplasm] | several | - | - | -
Glucuronate transport in via proton symport estradiol-17-glucuronide, periplasmatic | 17beta-estradiol 3-glucosiduronic acid [periplasm] + proton [periplasm] => 17beta-estradiol 3-glucosiduronic acid [cytosol] + proton [cytosol] | several | - | - | -
beta-glucuronidase reaction product export estradiol, periplasmatic | Estradiol c [cytosol] => Estradiol c [periplasm] | several | - | - | -
estradiol diffusion extracellular to periplasm | Estradiol c [extracellular space] <=> Estradiol c [periplasm] | several | - | - | -
16-Glucuronide-estriol diffusion extracellular to periplasm | 16-Glucuronide-estriol [extracellular space] <=> 16-Glucuronide-estriol [periplasm] | several | - | - | -
Glucuronate transport in via proton symport estriol-16-glucuronide, periplasmatic | 16-Glucuronide-estriol [periplasm] + proton [periplasm] => 16-Glucuronide-estriol [cytosol] + proton [cytosol] | several | - | - | -
beta-glucuronidase reaction product export estriol, periplasmatic | Estriol c [cytosol] => Estriol c [periplasm] | several | - | - | -
estriol diffusion extracellular to periplasm | Estriol c [extracellular space] <=> Estriol c [periplasm] | several | - | - | -
estrone 3-glucosiduronic acid diffusion extracellular to periplasm | estrone 3-glucosiduronic acid [extracellular space] <=> estrone 3-glucosiduronic acid [periplasm] | several | - | - | -
Glucuronate transport in via proton symport Estrone-3-glucuronide, periplasmatic | estrone 3-glucosiduronic acid [periplasm] + proton [periplasm] => estrone 3-glucosiduronic acid [cytosol] + proton [cytosol] | several | - | - | -
estrone diffusion extracellular to periplasm | Estrone cytosol [extracellular space] <=> Estrone cytosol [periplasm] | several | - | - | -
beta-glucuronidase reaction product export estrone, periplasmatic | Estrone cytosol [cytosol] => Estrone cytosol [periplasm] | several | - | - | -
etha[c] diffusion extracellular to periplasm | Ethanolamine [extracellular space] <=> Ethanolamine [periplasm] | several | - | - | -
Ethanolamine transport in via proton symport, periplasmatic | Ethanolamine [periplasm] + proton [periplasm] => Ethanolamine [cytosol] + proton [cytosol] | several | - | - | -
ethanesulfonate diffusion extracellular to periplasm | ethanesulfonate [extracellular space] <=> ethanesulfonate [periplasm] | several | - | - | -
ethanesulfonate transport via ABC system, periplasmatic | ATP [cytosol] + ethanesulfonate [periplasm] + Water [cytosol] => ADP [cytosol] + ethanesulfonate [cytosol] + proton [cytosol] + hydrogenphosphate [cytosol] | several | - | - | -
ethanol diffusion extracellular to periplasm | Ethanol [extracellular space] <=> Ethanol [periplasm] | several | - | - | -
ethanol reversible transport via proton symport, periplasmatic | Ethanol [periplasm] + proton [periplasm] <=> Ethanol [cytosol] + proton [cytosol] | several | - | - | -
Ezetimibe Glucuronide diffusion extracellular to periplasm | Ezetimibe Glucuronide [extracellular space] <=> Ezetimibe Glucuronide [periplasm] | several | - | - | -
Glucuronate transport in via proton symport Ezetimibe Glucuronide, periplasmatic | Ezetimibe Glucuronide [periplasm] + proton [periplasm] => Ezetimibe Glucuronide [cytosol] + proton [cytosol] | several | - | - | -
beta-glucuronidase reaction product export Ezetimibe, periplasmatic | Ezetimibe [cytosol] => Ezetimibe [periplasm] | several | - | - | -
Ezetimibe diffusion extracellular to periplasm | Ezetimibe [extracellular space] <=> Ezetimibe [periplasm] | several | - | - | -
formaldehyde diffusion extracellular to periplasm | formaldehyde [extracellular space] <=> formaldehyde [periplasm] | several | - | - | -
Free Diffusion, periplasmatic | formaldehyde [periplasm] <=> formaldehyde [cytosol] | several | - | - | -
5-Fluorocytosine diffusion extracellular to periplasm | 5-Fluorocytosine [extracellular space] <=> 5-Fluorocytosine [periplasm] | several | - | - | -
5-fluorocytosine transport via Faciliated Diffusion, periplasmatic | 5-Fluorocytosine [periplasm] <=> 5-Fluorocytosine [cytosol] | several | - | - | -
Fe2+ diffusion extracellular to periplasm | Fe2+ [extracellular space] <=> Fe2+ [periplasm] | several | - | - | -
iron (II) transport via ABC system, periplasmatic | ATP [cytosol] + Fe2+ [periplasm] + Water [cytosol] => ADP [cytosol] + Fe2+ [cytosol] + proton [cytosol] + hydrogenphosphate [cytosol] | several | - | - | -
Fe3+ diffusion extracellular to periplasm | Fe3+ [extracellular space] <=> Fe3+ [periplasm] | several | - | - | -
iron (III) transport via ABC system, periplasmatic | ATP [cytosol] + Fe3+ [periplasm] + Water [cytosol] => ADP [cytosol] + Fe3+ [cytosol] + proton [cytosol] + hydrogenphosphate [cytosol] | several | 3.6.3.30 | - | -
iron III transport, periplasmatic | Fe3+ [periplasm] => Fe3+ [cytosol] | several | - | - | -
Ferrichrome diffusion extracellular to periplasm | Ferrichrome [extracellular space] <=> Ferrichrome [periplasm] | several | - | - | -
Ferrichrome transport via ABC module, periplasmatic | ATP [cytosol] + Ferrichrome [periplasm] + Water [cytosol] => ADP [cytosol] + Ferrichrome [cytosol] + proton [cytosol] + hydrogenphosphate [cytosol] | several | 3.6.3.34 | - | -
Folate secretion, periplasmatic | Folate [cytosol] => Folate [periplasm] | several | - | - | -
Folate diffusion extracellular to periplasm | Folate [extracellular space] <=> Folate [periplasm] | several | - | - | -
Formate diffusion extracellular to periplasm | Formate [extracellular space] <=> Formate [periplasm] | several | - | - | -
formate transport via diffusion, periplasmatic | Formate [periplasm] <=> Formate [cytosol] | several | - | - | -
D-Fructuronate diffusion extracellular to periplasm | D-Fructuronate [extracellular space] <=> D-Fructuronate [periplasm] | several | - | - | -
D-fructuronate transport via proton symport, reversible, periplasmatic | D-Fructuronate [periplasm] + proton [periplasm] <=> D-Fructuronate [cytosol] + proton [cytosol] | several | - | - | -
D-Fructose diffusion extracellular to periplasm | D-Fructose [extracellular space] <=> D-Fructose [periplasm] | several | - | - | -
D-fructose transport via PEP:Pyr PTS, periplasmatic | D-Fructose [periplasm] + Phosphoenolpyruvate [cytosol] => D-Fructose 1-phosphate [cytosol] + Pyruvate [cytosol] | several | - | - | -
L-Fucose 1-phosphate diffusion extracellular to periplasm | L-Fucose 1-phosphate [extracellular space] <=> L-Fucose 1-phosphate [periplasm] | several | - | - | -
Fucose 1-phosphate transport via phosphate antiport, periplasmatic | L-Fucose 1-phosphate [periplasm] + 2 hydrogenphosphate [cytosol] <=> L-Fucose 1-phosphate [cytosol] + 2 hydrogenphosphate [periplasm] | several | - | - | -
Fumarate diffusion extracellular to periplasm | Fumarate [extracellular space] <=> Fumarate [periplasm] | several | - | - | -
Fumarate transport via proton symport (2 H), periplasmatic | Fumarate [periplasm] + 2 proton [periplasm] => Fumarate [cytosol] + 2 proton [cytosol] | several | - | - | -
Fumarate transport via diffusion, periplasmatic | Fumarate [cytosol] <=> Fumarate [periplasm] | several | - | - | -
fumarate irreversible transport via symport, periplasmatic | Fumarate [periplasm] + proton [periplasm] => Fumarate [cytosol] + proton [cytosol] | several | - | - | -
fluvstatin-glucuronide diffusion extracellular to periplasm | fluvstatin-glucuronide [extracellular space] <=> fluvstatin-glucuronide [periplasm] | several | - | - | -
Glucuronate transport in via proton symport fluvstatin-glucuronide, periplasmatic | fluvstatin-glucuronide [periplasm] + proton [periplasm] => fluvstatin-glucuronide [cytosol] + proton [cytosol] | several | - | - | -
des-isopropyl-dihydro-fluvastatin-tetranor-glucuronide diffusion extracellular to periplasm | des-isopropyl-dihydro-fluvastatin-tetranor-glucuronide [extracellular space] <=> des-isopropyl-dihydro-fluvastatin-tetranor-glucuronide [periplasm] | several | - | - | -
Glucuronate transport in via proton symport des-isopropyl-dihydro-fluvastatin-tetranor-glucuronide, periplasmatic | des-isopropyl-dihydro-fluvastatin-tetranor-glucuronide [periplasm] + proton [periplasm] => des-isopropyl-dihydro-fluvastatin-tetranor-glucuronide [cytosol] + proton [cytosol] | several | - | - | -
beta-glucuronidase reaction product export des-isopropyl-dihydro-fluvastatin-tetranor, periplasmatic | des-isopropyl-dihydro-fluvastatin-tetranor [cytosol] => des-isopropyl-dihydro-fluvastatin-tetranor [periplasm] | several | - | - | -
des-isopropyl-dihydro-fluvastatin-tetranor diffusion extracellular to periplasm | des-isopropyl-dihydro-fluvastatin-tetranor [extracellular space] <=> des-isopropyl-dihydro-fluvastatin-tetranor [periplasm] | several | - | - | -
beta-glucuronidase reaction product export fluvastatin, periplasmatic | fluvastatin [cytosol] => fluvastatin [periplasm] | several | - | - | -
fluvastatin diffusion extracellular to periplasm | fluvastatin [extracellular space] <=> fluvastatin [periplasm] | several | - | - | -
D-Glucose 6-phosphate diffusion extracellular to periplasm | D-Glucose 6-phosphate [extracellular space] <=> D-Glucose 6-phosphate [periplasm] | several | - | - | -
Glucose-6-phosphate transport via phosphate antiport, periplasmatic | D-Glucose 6-phosphate [periplasm] + 2 hydrogenphosphate [cytosol] => D-Glucose 6-phosphate [cytosol] + 2 hydrogenphosphate [periplasm] | several | - | - | -
D-Galactonate diffusion extracellular to periplasm | D-Galactonate [extracellular space] <=> D-Galactonate [periplasm] | several | - | - | -
D-galactonate transport via proton symport, reversible, periplasmatic | D-Galactonate [periplasm] + proton [periplasm] <=> D-Galactonate [cytosol] + proton [cytosol] | several | - | - | -
D-Galactarate diffusion extracellular to periplasm | D-Galactarate [extracellular space] <=> D-Galactarate [periplasm] | several | - | - | -
galactarate transport in via proton symport, periplasmatic | D-Galactarate [periplasm] + proton [periplasm] <=> D-Galactarate [cytosol] + proton [cytosol] | several | - | - | -
galactitol diffusion extracellular to periplasm | galactitol [extracellular space] <=> galactitol [periplasm] | several | - | - | -
Galactitol transport via PEP:Pyr PTS, periplasmatic | galactitol [periplasm] + Phosphoenolpyruvate [cytosol] => Galactitol 1-phosphate [cytosol] + Pyruvate [cytosol] | several | - | - | -
galacturonate transport in via proton symport, periplasmatic | D-Galacturonate [cytosol] + proton [cytosol] <=> D-Galacturonate [periplasm] + proton [periplasm] | several | - | - | -
D-Galacturonate diffusion extracellular to periplasm | D-Galacturonate [extracellular space] <=> D-Galacturonate [periplasm] | several | - | - | -
D-Galactose diffusion extracellular to periplasm | D-Galactose [extracellular space] <=> D-Galactose [periplasm] | several | - | - | -
D-galactose transport via ABC system, periplasmatic | ATP [cytosol] + D-Galactose [periplasm] + Water [cytosol] => ADP [cytosol] + D-Galactose [cytosol] + proton [cytosol] + hydrogenphosphate [cytosol] | several | 3.6.3.17 | - | -
Galactose Transport (Uniport), periplasmatic | D-Galactose [periplasm] <=> D-Galactose [cytosol] | several | - | - | -
D-Galactose Transport via Proton Symport, periplasmatic | D-Galactose [periplasm] + 2 proton [periplasm] => D-Galactose [cytosol] + 2 proton [cytosol] | several | - | - | -
D-Glucosamine diffusion extracellular to periplasm | D-Glucosamine [extracellular space] <=> D-Glucosamine [periplasm] | several | - | - | -
D-glucosamine transport via PEP:Pyr PTS, periplasmatic | D-Glucosamine [periplasm] + Phosphoenolpyruvate [cytosol] => D-Glucosamine 6-phosphate [cytosol] + Pyruvate [cytosol] | several | - | - | -
gamma-butyrobetaine transport, periplasmatic | gamma-butyrobetaine [cytosol] => gamma-butyrobetaine [periplasm] | several | - | - | -
Glycocholate diffusion extracellular to periplasm | glycocholate [extracellular space] <=> glycocholate [periplasm] | several | - | - | -
glucuronide-conjugate of 3-methoxy-acetaminophen diffusion extracellular to periplasm | glucuronide-conjugate of 3-methoxy-acetaminophen [extracellular space] <=> glucuronide-conjugate of 3-methoxy-acetaminophen [periplasm] | several | - | - | -
Glucuronate transport in via proton symport glucuronide-conjugate of 3-methoxy-acetaminophen, periplasmatic | glucuronide-conjugate of 3-methoxy-acetaminophen [periplasm] + proton [periplasm] => glucuronide-conjugate of 3-methoxy-acetaminophen [cytosol] + proton [cytosol] | several | - | - | -
D-gluconate diffusion extracellular to periplasm | D-gluconate [extracellular space] <=> D-gluconate [periplasm] | several | - | - | -
D-gluconate transport via proton symport, reversible, periplasmatic | D-gluconate [periplasm] + proton [periplasm] <=> D-gluconate [cytosol] + proton [cytosol] | several | - | - | -
D-glucarate(2-) diffusion extracellular to periplasm | D-glucarate(2-) [extracellular space] <=> D-glucarate(2-) [periplasm] | several | - | - | -
glucarate transport in via proton symport, periplasmatic | D-glucarate(2-) [periplasm] + proton [periplasm] <=> D-glucarate(2-) [cytosol] + proton [cytosol] | several | - | - | -
D-glucuronate diffusion extracellular to periplasm | D-glucuronate [extracellular space] <=> D-glucuronate [periplasm] | several | - | - | -
glucuronate transport in via proton symport, periplasmatic | D-glucuronate [periplasm] + proton [periplasm] <=> D-glucuronate [cytosol] + proton [cytosol] | several | - | - | -
D-glucose diffusion extracellular to periplasm | D-glucose [extracellular space] <=> D-glucose [periplasm] | several | - | - | -
D-glucose transport via ABC system, periplasmatic | ATP [cytosol] + D-glucose [periplasm] + Water [cytosol] => ADP [cytosol] + D-glucose [cytosol] + proton [cytosol] + hydrogenphosphate [cytosol] | several | 3.6.3.17 | - | -
D-glucose transport via PEP:Pyr PTS, periplasmatic | D-glucose [periplasm] + Phosphoenolpyruvate [cytosol] => D-Glucose 6-phosphate [cytosol] + Pyruvate [cytosol] | several | - | - | -
L-glutamine diffusion extracellular to periplasm | L-glutamine [extracellular space] <=> L-glutamine [periplasm] | several | - | - | -
L-glutamine transport via ABC system, periplasmatic | ATP [cytosol] + L-glutamine [periplasm] + Water [cytosol] => ADP [cytosol] + L-glutamine [cytosol] + proton [cytosol] + hydrogenphosphate [cytosol] | several | 3.6.3.21 | - | -
L-glutamine reversible transport via proton symport, periplasmatic | L-glutamine [periplasm] + proton [periplasm] <=> L-glutamine [cytosol] + proton [cytosol] | several | - | - | -
Galantamine Glucuronide diffusion extracellular to periplasm | Galantamine Glucuronide [extracellular space] <=> Galantamine Glucuronide [periplasm] | several | - | - | -
Glucuronate transport in via proton symport Galantamine Glucuronide, periplasmatic | Galantamine Glucuronide [periplasm] + proton [periplasm] => Galantamine Glucuronide [cytosol] + proton [cytosol] | several | - | - | -
beta-glucuronidase reaction product export Galantamine, periplasmatic | Galantamine [cytosol] => Galantamine [periplasm] | several | - | - | -
Galantamine diffusion extracellular to periplasm | Galantamine [extracellular space] <=> Galantamine [periplasm] | several | - | - | -
L-glutamate diffusion extracellular to periplasm | L-glutamate [extracellular space] <=> L-glutamate [periplasm] | several | - | - | -
L-glutamate transport via ABC system, periplasmatic | ATP [cytosol] + L-glutamate [periplasm] + Water [cytosol] => ADP [cytosol] + L-glutamate [cytosol] + proton [cytosol] + hydrogenphosphate [cytosol] | several | 3.6.3.21 | - | -
L-glutamate transport in via proton symport, periplasmatic | L-glutamate [periplasm] + proton [periplasm] => L-glutamate [cytosol] + proton [cytosol] | several | - | - | -
Major Facilitator (Mfs) Tcdb:2.A.18.6.3, periplasmatic | L-glutamate [periplasm] + Sodium [periplasm] => L-glutamate [cytosol] + Sodium [cytosol] | several | - | - | -
Glycyl-L-asparagine diffusion extracellular to periplasm | Glycyl-L-asparagine [extracellular space] <=> Glycyl-L-asparagine [periplasm] | several | - | - | -
Glycyl-L-asparagine transport via ABC system, periplasmatic | ATP [cytosol] + Glycyl-L-asparagine [periplasm] + Water [cytosol] => ADP [cytosol] + Glycyl-L-asparagine [cytosol] + proton [cytosol] + hydrogenphosphate [cytosol] | several | - | - | -
Glycyl-L-aspartate diffusion extracellular to periplasm | Glycyl-L-aspartate [extracellular space] <=> Glycyl-L-aspartate [periplasm] | several | - | - | -
Glycyl-L-aspartate transport via ABC system, periplasmatic | ATP [cytosol] + Glycyl-L-aspartate [periplasm] + Water [cytosol] => ADP [cytosol] + Glycyl-L-aspartate [cytosol] + proton [cytosol] + hydrogenphosphate [cytosol] | several | - | - | -
glycine betaine diffusion extracellular to periplasm | glycine betaine [extracellular space] <=> glycine betaine [periplasm] | several | - | - | -
Glycine betaine transport via ABC system, periplasmatic | ATP [cytosol] + glycine betaine [periplasm] + Water [cytosol] => ADP [cytosol] + glycine betaine [cytosol] + proton [cytosol] + hydrogenphosphate [cytosol] | several | - | - | -
Glycine betaine transport via proton symport, reversible, periplasmatic | glycine betaine [periplasm] + proton [periplasm] <=> glycine betaine [cytosol] + proton [cytosol] | several | - | - | -
Glycerol 3-phosphate diffusion extracellular to periplasm | Glycerol 3-phosphate [extracellular space] <=> Glycerol 3-phosphate [periplasm] | several | - | - | -

Subsystem: Transport, periplasmatic